Staphylococcus aureus subsp. aureus COL SEED model (ModelSEED/ProjectNotebooks): Reactions with no subsystem (part 2 of 4)
Organism: Staphylococcus aureus subsp. aureus COL
687 reactions and 444 genes.

159. Phosphatidylglycerol synthase (n-C14:1), EC 2.7.8.5
   Glycerol-3-phosphate + CDP-1,2-ditetradec-7-enoylglycerol <-> CMP + Phosphatidylglycerophosphate ditetradec-7-enoyl  (cytosol)
   Genes: peg.1272

160. Lysophospholipase L1 (2-acylglycerophosphotidate, n-C14:1) (periplasm), EC 3.1.1.5
   H2O + 1-tetradec-7-enoyl-sn-glycerol 3-phosphate <-> H+ + Glycerol-3-phosphate + tetradecenoate  (cytosol)
   Genes: (peg.1290) or (peg.479)

161. glycerol-3-phosphate acyltransferase (C12:0), EC 2.3.1.15
   Glycerol-3-phosphate + Dodecanoyl-ACP -> ACP + 1-dodecanoyl-sn-glycerol 3-phosphate  (cytosol)
   Genes: peg.1476 and peg.1668

162. 1-tetradecanoyl-sn-glycerol 3-phosphate O-acyltransferase (n-C12:0), EC 2.3.1.51
   Dodecanoyl-ACP + 1-dodecanoyl-sn-glycerol 3-phosphate -> ACP + 1,2-didodecanoyl-sn-glycerol 3-phosphate  (cytosol)
   Genes: peg.443

163. diacylglycerol kinase (n-C12:0), EC 2.7.1.107
   ATP + 1,2-Diacyl-sn-glycerol didodecanoyl <-> ADP + 1,2-didodecanoyl-sn-glycerol 3-phosphate  (cytosol)
   Genes: peg.1327

164. CDP-diacylglycerol synthetase (n-C12:0), EC 2.7.7.41
   CTP + 1,2-didodecanoyl-sn-glycerol 3-phosphate <-> PPi + CDP-1,2-didodecanoylglycerol  (cytosol)
   Genes: peg.1250

165. Phosphatidylglycerol synthase (n-C16:1), EC 2.7.8.5
   Glycerol-3-phosphate + CDP-1,2-dihexadec-9-enoylglycerol <-> CMP + Phosphatidylglycerophosphate dihexadec-9-enoyl  (cytosol)
   Genes: peg.1272

166. Lysophospholipase L2 (2-acylglycerophosphotidate, n-C14:1), EC 3.1.1.5
   H2O + 2-tetradec-7-enoyl-sn-glycerol 3-phosphate <-> H+ + Glycerol-3-phosphate + tetradecenoate  (cytosol)
   Genes: (peg.1290) or (peg.479)

167. glycerol-3-phosphate acyltransferase (C18:0), EC 2.3.1.15
   Glycerol-3-phosphate + Octadecanoyl-ACP -> ACP + 1-octadecanoyl-sn-glycerol 3-phosphate  (cytosol)
   Genes: peg.1476 and peg.1668

168. 1-octadecanoyl-sn-glycerol 3-phosphate O-acyltransferase (n-C18:0), EC 2.3.1.51
   Octadecanoyl-ACP + 1-octadecanoyl-sn-glycerol 3-phosphate -> ACP + 1,2-dioctadecanoyl-sn-glycerol 3-phosphate  (cytosol)
   Genes: peg.443

169. glycerol-3-phosphate transport in via proton symport
   H+ [extracellular] + Glycerol-3-phosphate [extracellular] <-> H+ [cytosol] + Glycerol-3-phosphate [cytosol]
   Genes: peg.866

170. glycerol-3-phosphate dehydrogenase (demethylmenaquinone-8), EC 1.1.99.5
   Glycerol-3-phosphate + 2-Demethylmenaquinone 8 -> Glycerone-phosphate + 2-Demethylmenaquinol 8  (cytosol)
   Genes: peg.1289

171. fumarate reductase, EC 1.3.99.1
   Fumarate + 2-Demethylmenaquinol 8 <-> Succinate + 2-Demethylmenaquinone 8  (cytosol)
   Genes: peg.1525 and peg.1526 and peg.1527

172. fumarate reductase, EC 1.3.99.1
   Fumarate + Menaquinol 8 <-> Succinate + Menaquinone 8  (cytosol)
   Genes: peg.1525 and peg.1526 and peg.1527

173. succinate dehydrogenase (irreversible), EC 1.3.99.1
   Succinate + Ubiquinone-8 <-> Fumarate + Ubiquinol-8  (cytosol)
   Genes: peg.1525 and peg.1526 and peg.1527

174. Isocitrate glyoxylate-lyase, EC 4.1.3.1
   Isocitrate <-> Succinate + Glyoxalate  (cytosol)
   Genes: GAP FILLING

175. succinate transporter in/out via proton symport, EC 2.A.56.-.-
   Succinate [extracellular] + H+ [extracellular] <-> Succinate [cytosol] + H+ [cytosol]
   Genes: BIOLOG GAP FILLING

176. aldehyde dehydrogenase (glyoxylate, NAD)
   H2O + NAD + Glyoxalate <-> NADH + 2 H+ + Oxalate  (cytosol)
   Genes: (peg.1951) or (peg.2120)

177. NADH dehydrogenase (menaquinone-8 & 0 protons), EC 1.6.5.3
   NADH + H+ + Menaquinone 8 -> NAD + Menaquinol 8  (cytosol)
   Genes: (peg.1096) or (peg.949)

178. cytochrome oxidase bd (menaquinol-8: 2 protons)
   0.5 O2 [cytosol] + 2 H+ [cytosol] + Menaquinol 8 [cytosol] -> H2O [cytosol] + 2 H+ [extracellular] + Menaquinone 8 [cytosol]
   Genes: (peg.1364 and peg.1365) or (peg.1525)

179. Nitrate reductase (Menaquinol-8)
   2 H+ [cytosol] + Nitrate [cytosol] + Menaquinol 8 [cytosol] <-> H2O [cytosol] + 2 H+ [extracellular] + Nitrite [cytosol] + Menaquinone 8 [cytosol]
   Genes: (peg.2450 and peg.2451 and peg.2452 and peg.2453) or (peg.2456)

180. ammonium-hydroxide:NAD(P)+ oxidoreductase, EC 1.7.1.4
   3 NADPH + 5 H+ + Nitrite -> 2 H2O + 3 NADP + NH3  (cytosol)
   Genes: peg.2455 and peg.2456

181. ammonium-hydroxide:NADP+ oxidoreductase, EC 1.7.1.4
   3 NADH + 5 H+ + Nitrite -> 2 H2O + 3 NAD + NH3  (cytosol)
   Genes: peg.2455 and peg.2456

182. Nitrate reductase (Ubiquinol-8), EC 1.7.99.4
   2 H+ [cytosol] + Nitrate [cytosol] + Ubiquinol-8 [cytosol] <-> H2O [cytosol] + 2 H+ [extracellular] + Nitrite [cytosol] + Ubiquinone-8 [cytosol]
   Genes: peg.2450 and peg.2451 and peg.2452 and peg.2453

183. nitrite transport in via proton symport
   H+ [extracellular] + Nitrite [extracellular] <-> H+ [cytosol] + Nitrite [cytosol]
   Genes: (peg.2445) or (peg.2459) or (peg.761)

184. Malate dehydrogenase (menaquinone 8 as acceptor), EC 1.1.99.16
   L-Malate + Menaquinone 8 -> Oxaloacetate + Menaquinol 8  (cytosol)
   Genes: (peg.1933) or (peg.2422)

185. Malate dehydrogenase (ubiquinone 8 as acceptor), EC 1.1.99.16
   L-Malate + Ubiquinone-8 <-> Oxaloacetate + Ubiquinol-8  (cytosol)
   Genes: (peg.1933) or (peg.2422)

186. Orthophosphate:oxaloacetate carboxyl-lyase (phosphorylating), EC 4.1.1.31
   Phosphate + Oxaloacetate + 2 H+ <-> H2O + CO2 + Phosphoenolpyruvate  (cytosol)
   Genes: GAP FILLING

187. Galactitol transport via PEP:Pyr PTS
   Phosphoenolpyruvate [cytosol] + Dulcose [extracellular] <-> Pyruvate [cytosol] + Galactitol 1-phosphate [cytosol]
   Genes: peg.692 and peg.693 and peg.695

188. Lactose transport via PEP:Pyr PTS
   Phosphoenolpyruvate [cytosol] + LACT [extracellular] <-> Pyruvate [cytosol] + Lactose-6-phosphate [cytosol]
   Genes: peg.2209 and peg.2210

189. pyruvate oxidase, EC 1.2.2.2
   H2O + Pyruvate + Ubiquinone-8 -> CO2 + Acetate + Ubiquinol-8  (cytosol)
   Genes: peg.2600

190. Glucose-phosphotransferase (PTS) system, EC 2.7.1.69
   D-Glucose [extracellular] + Phosphoenolpyruvate [cytosol] <-> Pyruvate [cytosol] + D-glucose-6-phosphate [cytosol]
   Genes: (peg.1637) or (peg.2599) or (peg.689)

191. N-Acetyl-D-glucosamine transport via PEP:Pyr PTS
   Phosphoenolpyruvate [cytosol] + N-Acetyl-D-glucosamine [extracellular] <-> Pyruvate [cytosol] + N-Acetyl-D-glucosamine 6-phosphate [cytosol]
   Genes: (peg.442) or (peg.713)

192. trehalose transport via PEP:Pyr PTS, EC 2.7.1.69
   Phosphoenolpyruvate [cytosol] + TRHL [extracellular] <-> Pyruvate [cytosol] + Trehalose 6-phosphate [cytosol]
   Genes: peg.971

193. D-mannose transport via PEP:Pyr PTS, EC 2.7.1.69
   Phosphoenolpyruvate [cytosol] + D-Mannose [extracellular] <-> Pyruvate [cytosol] + D-mannose-6-phosphate [cytosol]
   Genes: peg.2094

194. sucrose transport via PEP:Pyr PTS
   Phosphoenolpyruvate [cytosol] + Sucrose [extracellular] <-> Pyruvate [cytosol] + 6-Phosphosucrose [cytosol]
   Genes: peg.2435

195. mannitol transport via PEP:Pyr PTS, EC 2.7.1.69
   Phosphoenolpyruvate [cytosol] + D-Mannitol [extracellular] <-> Pyruvate [cytosol] + D-mannitol-1-phosphate [cytosol]
   Genes: peg.2150 and peg.2152

196. maltose transport via PEP:Pyr PTS
   Phosphoenolpyruvate [cytosol] + Maltose [extracellular] <-> Pyruvate [cytosol] + maltose-6-phosphate [cytosol]
   Genes: peg.689

197. 1-Deoxy-D-xylulose-5-phosphate pyruvate-lyase (carboxylating), EC 2.2.1.7
   Pyruvate + H+ + Glyceraldehyde3-phosphate -> CO2 + 1-deoxy-D-xylulose5-phosphate  (cytosol)
   Genes: GAP FILLING

198. thiazole phosphate synthesis
   ATP + L-Tyrosine + L-Cysteine + 1-deoxy-D-xylulose5-phosphate -> H2O + CO2 + PPi + AMP + L-Alanine + 4-Methyl-5--2-phosphoethyl-thiazole + 4-Hydroxy-benzylalcohol  (cytosol)
   Genes: (peg.1070) or (peg.1510) or (peg.431 and peg.432)

199. aminopeptidase
   H2O + H+ + met-L-ala-L <-> L-Alanine + L-Methionine  (cytosol)
   Genes: (peg.1097) or (peg.1182) or (peg.239) or (peg.423)

200. aminopeptidase, EC 3.4.11.2
   H2O + ala-L-Thr-L <-> L-Alanine + L-Threonine  (cytosol)
   Genes: (peg.1097) or (peg.1182) or (peg.239) or (peg.423)

201. Protein synthesis (B. subtilis)
   0.4928 L-Glutamate + 0.7723 Glycine + 0.5051 L-Alanine + 0.6114 L-Lysine + 0.2801 L-Aspartate + 0.3653 L-Arginine + 0.4928 L-Glutamine + 0.4091 L-Serine + 0.2145 L-Methionine + 0.1028 L-Tryptophan + 0.3329 L-Phenylalanine + 0.2097 L-Tyrosine + 0.1073 L-Cysteine + 0.6555 L-Leucine + 0.1546 L-Histidine + 0.3041 L-Proline + 0.2801 L-Asparagine + 0.5807 L-Valine + 0.3526 L-Threonine + 0.5107 L-Isoleucine <-> Protein  (cytosol)
   Genes: (peg.1008 and peg.1017 and peg.1027 and peg.1029 and peg.1037 and peg.1038 and peg.1039 and peg.1044 and peg.1045 and peg.1152 and peg.1252 and peg.1262 and peg.1309 and peg.1333 and peg.1343 and peg.1407 and peg.1506 and peg.1515 and peg.1516 and peg.155 and peg.1573 and peg.1656 and peg.1663 and peg.1678 and peg.1681 and peg.1724 and peg.1762 and peg.1806 and peg.1813 and peg.1866 and peg.1867 and peg.1881 and peg.1882 and peg.2118 and peg.2233 and peg.2234 and peg.2268 and peg.2270 and peg.2271 and peg.2272 and peg.2318 and peg.28 and peg.34 and peg.376 and peg.377 and peg.380 and peg.397 and peg.400 and peg.436 and peg.445 and peg.474 and peg.895 and peg.897 and peg.988) or (peg.1008 and peg.1017 and peg.1027 and peg.1029 and peg.1037 and peg.1038 and peg.1039 and peg.1044 and peg.1045 and peg.1152 and peg.1252 and peg.1262 and peg.1333 and peg.1343 and peg.1407 and peg.1506 and peg.1515 and peg.1516 and peg.155 and peg.1573 and peg.1656 and peg.1663 and peg.1678 and peg.1681 and peg.1724 and peg.1762 and peg.1806 and peg.1813 and peg.1866 and peg.1867 and peg.1881 and peg.1882 and peg.2118 and peg.2233 and peg.2234 and peg.2268 and peg.2270 and peg.2271 and peg.2272 and peg.2275 and peg.2276 and peg.2277 and peg.2278 and peg.2279 and peg.2280 and peg.2281 and peg.2282 and peg.2283 and peg.2284 and peg.2285 and peg.2286 and peg.2287 and peg.2288 and peg.2289 and peg.2290 and peg.2291 and peg.2292 and peg.2293 and peg.2294 and peg.2295 and peg.2318 and peg.28 and peg.34 and peg.376 and peg.377 and peg.380 and peg.397 and peg.400 and peg.436 and peg.445 and peg.474 and peg.895 and peg.897 and peg.988)

202. aminopeptidase, EC 3.4.11.2
   H2O + Ala-His <-> L-Alanine + L-Histidine  (cytosol)
   Genes: (peg.1097) or (peg.1182) or (peg.239) or (peg.423)

203. Sodium-alaninie symporter
   L-Alanine [extracellular] + Na+ [extracellular] <-> L-Alanine [cytosol] + Na+ [cytosol]
   Genes: peg.1188

204. aminopeptidase, EC 3.4.11.2
   H2O + Ala-Gln <-> L-Alanine + L-Glutamine  (cytosol)
   Genes: (peg.1097) or (peg.1182) or (peg.239) or (peg.423)

205. aminopeptidase
   H2O + ala-L-glu-L <-> L-Glutamate + L-Alanine  (cytosol)
   Genes: (peg.1097) or (peg.1182) or (peg.239) or (peg.423)

206. GLUt4i
   L-Glutamate [extracellular] + Na+ [extracellular] <-> L-Glutamate [cytosol] + Na+ [cytosol]
   Genes: (peg.2400) or (peg.2441) or (peg.911)

207. aminopeptidase
   H2O + gly-glu-L <-> L-Glutamate + Glycine  (cytosol)
   Genes: (peg.1097) or (peg.1182) or (peg.239) or (peg.423)

208. glutathione hydralase (periplasmic), EC 2.3.2.2
   H2O + GSH <-> L-Glutamate + Cys-Gly  (cytosol)
   Genes: peg.654

209. (5-Glutamyl)-peptide:amino-acid 5-glutamyltransferase, EC 2.3.2.2
   L-Glutamate + L-3-Cyanoalanine <-> H2O + gamma-Glutamyl-beta-cyanoalanine  (cytosol)
   Genes: peg.654

210. GLUt2
   L-Glutamate [extracellular] + H+ [extracellular] <-> L-Glutamate [cytosol] + H+ [cytosol]
   Genes: peg.2441

211. (5-Glutamyl)-peptide:amino-acid 5-glutamyltransferase, EC 2.3.2.2
   L-Glutamate + H+ + L-3-Cyanoalanine -> H2O + CO2 + gamma-Glutamyl-3-aminopropiononitrile  (cytosol)
   Genes: peg.654

212. 4-Hydroxy-L-glutamate:2-oxoglutarate aminotransferase, EC 2.6.1.23
   2-Oxoglutarate + 4-Hydroxy-L-glutamate <-> L-Glutamate + 4-Hydroxy-2-oxoglutarate  (cytosol)
   Genes: peg.1967

213. 10-Formyltetrahydrofolate:L-glutamate ligase (ADP-forming), EC 6.3.2.12
   ATP + L-Glutamate + 10-Formyltetrahydrofolate -> ADP + Phosphate + H+ + 10-Formyl-THF-L-glutamate  (cytosol)
   Genes: peg.1812

214. membrane alanyl aminopeptidase, EC 3.4.11.2
   H2O + Cys-Gly <-> Glycine + L-Cysteine  (cytosol)
   Genes: (peg.1097) or (peg.1182) or (peg.239) or (peg.423)

215. Gly-Phe aminopeptidase, EC 3.4.11.2
   H2O + Gly-Phe <-> Glycine + L-Phenylalanine  (cytosol)
   Genes: (peg.1097) or (peg.1182) or (peg.239) or (peg.423)

216. aminopeptidase, EC 3.4.11.2
   H2O + gly-asp-L <-> Glycine + L-Aspartate  (cytosol)
   Genes: (peg.1097) or (peg.1182) or (peg.239) or (peg.423)

217. Gly-Cys aminopeptidase, EC 3.4.11.2
   H2O + Gly-Cys <-> Glycine + L-Cysteine  (cytosol)
   Genes: (peg.1097) or (peg.1182) or (peg.239) or (peg.423)

218. aminopeptidase, EC 3.4.11.2
   H2O + gly-asn-L <-> Glycine + L-Asparagine  (cytosol)
   Genes: (peg.1097) or (peg.1182) or (peg.239) or (peg.423)

219. Gly-Try aminopeptidase, EC 3.4.11.2
   H2O + Gly-Tyr <-> Glycine + L-Tyrosine  (cytosol)
   Genes: (peg.1097) or (peg.1182) or (peg.239) or (peg.423)

220. aldehyde dehydrogenase (aminoacetaldehyde, NAD)
   H2O + NAD + Aminoacetaldehyde <-> NADH + Glycine + 2 H+  (cytosol)
   Genes: (peg.1951) or (peg.2120)

221. glycine transport in/out via proton symport, EC 2.A.3.1.-
   Glycine [extracellular] + H+ [extracellular] <-> Glycine [cytosol] + H+ [cytosol]
   Genes: (peg.2497) or (peg.413)

222. Gly-Leu aminopeptidase, EC 3.4.11.2
   H2O + Gly-Leu <-> Glycine + L-Leucine  (cytosol)
   Genes: (peg.1097) or (peg.1182) or (peg.239) or (peg.423)

223. aminopeptidase, EC 3.4.11.2
   H2O + Gly-Met <-> Glycine + L-Methionine  (cytosol)
   Genes: (peg.1097) or (peg.1182) or (peg.239) or (peg.423)

224. aminopeptidase, EC 3.4.13.18
   H2O + L-alanylglycine <-> Glycine + L-Alanine  (cytosol)
   Genes: (peg.1097) or (peg.1182) or (peg.239) or (peg.423)

225. aminopeptidase, EC 3.4.13.18
   H2O + Gly-Gln <-> Glycine + L-Glutamine  (cytosol)
   Genes: (peg.1097) or (peg.1182) or (peg.239) or (peg.423)

226. Carbon-dioxide:L-glutamine amido-ligase (ADP-forming,, EC 6.3.5.5
   H2O + 2 ATP + L-Glutamine + H2CO3 -> 2 ADP + Phosphate + L-Glutamate + H+ + Carbamoylphosphate  (cytosol)
   Genes: peg.1642 and peg.1643

227. Carbamoyl-phosphate:L-aspartate carbamoyltransferase, EC 2.1.3.2
   L-Aspartate + Carbamoylphosphate -> Phosphate + 2 H+ + N-Carbamoyl-L-aspartate  (cytosol)
   Genes: peg.1640

228. (S)-Dihydroorotate amidohydrolase, EC 3.5.2.3
   H2O + S-Dihydroorotate <-> H+ + N-Carbamoyl-L-aspartate  (cytosol)
   Genes: peg.1641

229. UDP-N-acetylmuramate:L-alanine ligase (ADP-forming), EC 6.3.2.8
   ATP + L-Alanine + UDP-MurNAc -> ADP + Phosphate + H+ + UDP-N-acetylmuramoyl-L-alanine  (cytosol)
   Genes: peg.456

230. UDP-N-acetylmuramoyl-L-alanine:D-glutamate ligase(ADP-forming), EC 6.3.2.9
   ATP + D-Glutamate + UDP-N-acetylmuramoyl-L-alanine -> ADP + Phosphate + H+ + UDP-N-acetylmuramoyl-L-alanyl-D-glutamate  (cytosol)
   Genes: peg.1563

231. aminopeptidase, EC 3.4.11.2
   H2O + Ala-Leu <-> L-Alanine + L-Leucine  (cytosol)
   Genes: (peg.1097) or (peg.1182) or (peg.239) or (peg.423)

232. aminopeptidase, EC 3.4.11.2
   H2O + ala-L-asp-L <-> L-Alanine + L-Aspartate  (cytosol)
   Genes: (peg.1097) or (peg.1182) or (peg.239) or (peg.423)

233. L-Aspartate:ammonia ligase (AMP-forming), EC 6.3.1.1
   ATP + NH3 + L-Aspartate -> PPi + AMP + L-Asparagine  (cytosol)
   Genes: GAP FILLING

234. L-aspartate:NAD+ oxidoreductase (deaminating), EC 1.4.1.21
   NAD + L-Aspartate -> NADH + 2 H+ + Iminoaspartate  (cytosol)
   Genes: GAP FILLING

235. Branched chain amino acid:H+ symporter (Leucine)
   H+ [extracellular] + L-Leucine [extracellular] <-> H+ [cytosol] + L-Leucine [cytosol]
   Genes: (peg.1624) or (peg.637) or (peg.762)

236. L-methionine:oxidized-thioredoxin S-oxidoreductase, EC 1.8.4.13
   H2O + L-Methionine + trdox <-> L-Methionine S-oxide + trdrd  (cytosol)
   Genes: peg.2169

237. Ribonucleotide reductase: GTP, EC 1.17.4.2
   GTP + trdrd -> H2O + dGTP + trdox  (cytosol)
   Genes: peg.2012

238. 2'-Deoxycytidine diphosphate:oxidized-thioredoxin 2'-oxidoreductase, EC 1.17.4.1
   CDP + trdrd -> H2O + dCDP + trdox  (cytosol)
   Genes: peg.278 and peg.279 and peg.281

239. Ribonucleotide reductase: ATP, EC 1.17.4.2
   ATP + trdrd -> H2O + dATP + trdox  (cytosol)
   Genes: peg.2012

240. Ribonucleotide reductase: CTP, EC 1.17.4.2
   CTP + trdrd -> H2O + dCTP + trdox  (cytosol)
   Genes: peg.2012

241. Ribonucleotide reductase: GDP, EC 1.17.4.1
   GDP + trdrd -> H2O + dGDP + trdox  (cytosol)
   Genes: peg.278 and peg.279 and peg.281

242. Ribonucleotide reductase: ADP, EC 1.17.4.1
   ADP + trdrd -> H2O + dADP + trdox  (cytosol)
   Genes: peg.278 and peg.279 and peg.281

243. 2'-Deoxyuridine 5'-diphosphate:oxidized-thioredoxin, EC 1.17.4.1
   UDP + trdrd -> H2O + dUDP + trdox  (cytosol)
   Genes: peg.278 and peg.279 and peg.281

244. Ribonucleotide reductase: UTP, EC 1.17.4.2
   UTP + trdrd -> H2O + dUTP + trdox  (cytosol)
   Genes: peg.2012

245. hydrogen peroxide reductase (thioredoxin), EC 1.11.1.-
   H2O2 + trdrd -> 2 H2O + trdox  (cytosol)
   Genes: (peg.1522) or (peg.1826) or (peg.1959) or (peg.2597) or (peg.362)

246. APSPTi, EC 1.8.4.10
   APS + trdrd -> AMP + Sulfite + trdox  (cytosol)
   Genes: GAP FILLING

247. 5-Methyltetrahydrofolate:L-homocysteine S-methyltransferase, EC 2.1.1.13
   Homocysteine + 5-Methyltetrahydrofolate <-> L-Methionine + Tetrahydrofolate  (cytosol)
   Genes: GAP FILLING

248. HISt2
   H+ [extracellular] + L-Histidine [extracellular] <-> H+ [cytosol] + L-Histidine [cytosol]
   Genes: BIOLOG GAP FILLING

249. THRt2
   H+ [extracellular] + L-Threonine [extracellular] <-> H+ [cytosol] + L-Threonine [cytosol]
   Genes: BIOLOG GAP FILLING

250. transport of 4-hydroxybenzyl alcohol [extraorganism-cytosol](passive)
   4-Hydroxy-benzylalcohol [extracellular] <-> 4-Hydroxy-benzylalcohol [cytosol]
   Genes: GAP FILLING

251. Pyruvate transport via proton symport
   Pyruvate [extracellular] + H+ [extracellular] <-> Pyruvate [cytosol] + H+ [cytosol]
   Genes: BIOLOG GAP FILLING

252. Mannose-6-phosphate transport via phosphate antiport
   2 Phosphate [cytosol] + D-mannose-6-phosphate [extracellular] <-> 2 Phosphate [extracellular] + D-mannose-6-phosphate [cytosol]
   Genes: peg.666

253. Glucose-6-phosphate transport via phosphate antiport
   2 Phosphate [cytosol] + D-glucose-6-phosphate [extracellular] <-> 2 Phosphate [extracellular] + D-glucose-6-phosphate [cytosol]
   Genes: peg.666

254. alpha-D-Glucose 6-phosphate ketol-isomerase, EC 5.1.3.15
   D-glucose-6-phosphate <-> beta-D-Glucose 6-phosphate  (cytosol)
   Genes: peg.1118

255. Salicin 6-phosphate glucohydrolase, EC 3.2.1.86
   H2O + Salicin-6P <-> D-glucose-6-phosphate + Saligenin  (cytosol)
   Genes: peg.714

256. 6-Phospho-beta-D-glucosyl-(1,4)-D-gluxose glucohydrolase, EC 3.2.1.86
   H2O + cellobiose 6-phoshate <-> D-Glucose + D-glucose-6-phosphate  (cytosol)
   Genes: peg.714

257. Arbutin 6-phosphate glucohydrolase, EC 3.2.1.86
   H2O + Arbutin-6P <-> D-glucose-6-phosphate + Quinol  (cytosol)
   Genes: peg.714

258. alpha-D-Glucose 1-phosphate 1,6-phosphomutase, EC 5.4.2.2
   Glucose-1-phosphate <-> D-glucose-6-phosphate  (cytosol)
   Genes: GAP FILLING

259. Phosphoenolpyruvate:UDP-N-acetyl-D-glucosamine, EC 2.5.1.7
   UDP-N-acetylglucosamine + Phosphoenolpyruvate <-> Phosphate + H+ + UDP-N-acetylglucosamine enolpyruvate  (cytosol)
   Genes: (peg.2070) or (peg.2122)

260. UDP-N-acetylmuramate:NADP+ oxidoreductase, EC 1.1.1.158
   NADPH + H+ + UDP-N-acetylglucosamine enolpyruvate -> NADP + UDP-MurNAc  (cytosol)
   Genes: peg.287

261. glycerol-3-phosphate dehydrogenase (menaquinone-8), EC 1.1.99.5
   Glycerol-3-phosphate + Menaquinone 8 -> Glycerone-phosphate + Menaquinol 8  (cytosol)
   Genes: peg.1289

262. dihydroorotic acid (menaquinone-8), EC 1.3.3.1
   S-Dihydroorotate + Menaquinone 8 -> Orotate + Menaquinol 8  (cytosol)
   Genes: peg.1917

263. Orotidine-5'-phosphate:pyrophosphate phosphoribosyltransferase, EC 2.4.2.10
   PRPP + Orotate -> PPi + Orotidylic acid  (cytosol)
   Genes: peg.1645

264. Orotidine-5'-phosphate carboxy-lyase, EC 4.1.1.23
   H+ + Orotidylic acid -> CO2 + UMP  (cytosol)
   Genes: peg.1644

265. NADH dehydrogenase (demethylmenaquinone-8 & 0 protons), EC 1.6.5.3
   NADH + H+ + 2-Demethylmenaquinone 8 -> NAD + 2-Demethylmenaquinol 8  (cytosol)
   Genes: (peg.1096) or (peg.949)

266. S-adenosylmethione:2-demethylmenaquinone methyltransferase
   S-Adenosyl-L-methionine + 2-Demethylmenaquinone 8 -> S-Adenosyl-homocysteine + H+ + Menaquinone 8  (cytosol)
   Genes: (peg.1741) or (peg.715)

267. Methyltransferase, EC 2.1.1.-
   S-Adenosyl-homocysteine + H+ + 5-Methyltetrahydropteroyltri-L-glutamate <-> S-Adenosyl-L-methionine + Tetrahydropteroyltri-L-glutamate  (cytosol)
   Genes: peg.886

268. Biotin synthase, EC 2.8.1.6
   S-Adenosyl-L-methionine + S + Dethiobiotin -> L-Methionine + H+ + BIOT + 5'-Deoxyadenosine  (cytosol)
   Genes: peg.2482

269. 2-octaprenyl-6-hydroxyphenol methylase, EC 2.1.1.64
   S-Adenosyl-L-methionine + 2-Octaprenyl-6-hydroxyphenol <-> S-Adenosyl-homocysteine + H+ + 2-Octaprenyl-6-methoxyphenol  (cytosol)
   Genes: INITIAL GAP FILLING

270. 3-demethylubiquinone-9 3-o-methyltransferase, EC 2.1.1.64
   S-Adenosyl-L-methionine + 2-Octaprenyl-3-methyl-5-hydroxy-6-methoxy-1,4-benzoquinone <-> S-Adenosyl-homocysteine + Ubiquinone-8  (cytosol)
   Genes: GAP FILLING

271. 2-octaprenyl-6-methoxyphenol hydroxylase
   O2 + 2-Octaprenyl-6-methoxyphenol -> H2O + 2-Octaprenyl-6-methoxy-1,4-benzoquinone  (cytosol)
   Genes: GAP FILLING

272. S-Adenosyl-L-methionine carboxy-lyase, EC 4.1.1.50
   S-Adenosyl-L-methionine + H+ -> CO2 + S-Adenosylmethioninamine  (cytosol)
   Genes: GAP FILLING

273. S-Adenosylmethioninamine:putrescine 3-aminopropyltransferase, EC 2.5.1.16
   Putrescine + S-Adenosylmethioninamine <-> H+ + 5-Methylthioadenosine + Spermidine  (cytosol)
   Genes: GAP FILLING

274. Phosphatidylglycerol synthase (n-C18:1), EC 2.7.8.5
   Glycerol-3-phosphate + CDP-1,2-dioctadec-11-enoylglycerol <-> CMP + Phosphatidylglycerophosphate dioctadec-11-enoyl  (cytosol)
   Genes: peg.1272

275. Lysophospholipase L2 (2-acylglycerophosphotidate, n-C12:0), EC 3.1.1.5
   H2O + 2-dodecanoyl-sn-glycerol 3-phosphate <-> H+ + Glycerol-3-phosphate + ddca  (cytosol)
   Genes: (peg.1290) or (peg.479)

276. glycerol-3-phosphate acyltransferase (C16:1), EC 2.3.1.15
   Glycerol-3-phosphate + Hexadecenoyl-ACP -> ACP + 1-hexadec-9-enoyl-sn-glycerol 3-phosphate  (cytosol)
   Genes: peg.1476 and peg.1668

277. 1-hexadec-7-enoyl-sn-glycerol 3-phosphate O-acyltransferase (n-C16:1), EC 2.3.1.51
   Hexadecenoyl-ACP + 1-hexadec-9-enoyl-sn-glycerol 3-phosphate -> ACP + 1,2-dihexadec-9-enoyl-sn-glycerol 3-phosphate  (cytosol)
   Genes: peg.443

278. diacylglycerol kinase (n-C16:1), EC 2.7.1.107
   ATP + 1,2-Diacyl-sn-glycerol dihexadec-9-enoyl <-> ADP + 1,2-dihexadec-9-enoyl-sn-glycerol 3-phosphate  (cytosol)
   Genes: peg.1327

279. CDP-diacylglycerol synthetase (n-C16:1), EC 2.7.7.41
   CTP + 1,2-dihexadec-9-enoyl-sn-glycerol 3-phosphate <-> PPi + CDP-1,2-dihexadec-9-enoylglycerol  (cytosol)
   Genes: peg.1250

280. Lysophospholipase L2 (2-acylglycerophosphotidate, n-C16:1), EC 3.1.1.5
   H2O + 2-hexadec-9-enoyl-sn-glycerol 3-phosphate <-> H+ + Glycerol-3-phosphate + hexadecenoate  (cytosol)
   Genes: (peg.1290) or (peg.479)

281. Lysophospholipase L1 (2-acylglycerophosphotidate, n-C18:1) (periplasm), EC 3.1.1.5
   H2O + 1-octadec-11-enoyl-sn-glycerol 3-phosphate <-> H+ + Glycerol-3-phosphate + octadecenoate  (cytosol)
   Genes: (peg.1290) or (peg.479)

282. glycerol-3-phosphate acyltransferase (C18:1), EC 2.3.1.15
   Glycerol-3-phosphate + Octadecenoyl-ACP -> ACP + 1-octadec-11-enoyl-sn-glycerol 3-phosphate  (cytosol)
   Genes: peg.1476 and peg.1668

283. 1-octadec-7-enoyl-sn-glycerol 3-phosphate O-acyltransferase (n-C18:1), EC 2.3.1.51
   Octadecenoyl-ACP + 1-octadec-11-enoyl-sn-glycerol 3-phosphate -> ACP + 1,2-dioctadec-11-enoyl-sn-glycerol 3-phosphate  (cytosol)
   Genes: peg.443

284. CDP-diacylglycerol synthetase (n-C18:1), EC 2.7.7.41
   CTP + 1,2-dioctadec-11-enoyl-sn-glycerol 3-phosphate <-> PPi + CDP-1,2-dioctadec-11-enoylglycerol  (cytosol)
   Genes: peg.1250

285. diacylglycerol kinase (n-C18:1), EC 2.7.1.107
   ATP + 1,2-Diacyl-sn-glycerol dioctadec-11-enoyl <-> ADP + 1,2-dioctadec-11-enoyl-sn-glycerol 3-phosphate  (cytosol)
   Genes: peg.1327

286. Lysophospholipase L1 (2-acylglycerophosphoglycerol, n-C18:1) (periplasm), EC 3.1.1.5
   H2O + 1-Acyl-sn-glycero-3-phosphoglycerol octadec-11-enoyl <-> H+ + Glycerophosphoglycerol + octadecenoate  (cytosol)
   Genes: (peg.1290) or (peg.479)

287. Lysophospholipase L1 (2-acylglycerophosphoglycerol, n-C16:1) (periplasm), EC 3.1.1.5
   H2O + 1-Acyl-sn-glycero-3-phosphoglycerol hexadec-9-enoyl <-> H+ + Glycerophosphoglycerol + hexadecenoate  (cytosol)
   Genes: (peg.1290) or (peg.479)

288. Lysophospholipase L2 (2-acylglycerophosphoglycerol, n-C12:0), EC 3.1.1.5
   H2O + 2-Acyl-sn-glycero-3-phosphoglycerol dodecanoyl <-> H+ + ddca + Glycerophosphoglycerol  (cytosol)
   Genes: (peg.1290) or (peg.479)

289. Lysophospholipase L2 (2-acylglycerophosphoethanolamine, n-C12:0), EC 3.1.1.5
   H2O + 2-Acyl-sn-glycero-3-phosphoethanolamine dodecanoyl <-> H+ + Glycerophosphoethanolamine + ddca  (cytosol)
   Genes: (peg.1290) or (peg.479)

290. Lysophospholipase L2 (2-acylglycerophosphoethanolamine, n-C16:0), EC 3.1.1.5
   H2O + 2-Acyl-sn-glycero-3-phosphoethanolamine (n-C16:0) <-> H+ + Palmitate + Glycerophosphoethanolamine  (cytosol)
   Genes: (peg.1290) or (peg.479)

291. Lysophospholipase L2 (2-acylglycerophosphoglycerol, n-C16:0), EC 3.1.1.5
   H2O + 2-Acyl-sn-glycero-3-phosphoglycerol hexadecanoyl <-> H+ + Palmitate + Glycerophosphoglycerol  (cytosol)
   Genes: (peg.1290) or (peg.479)

292. Lysophospholipase L2 (2-acylglycerophosphoglycerol, n-C16:1), EC 3.1.1.5
   H2O + 2-Acyl-sn-glycero-3-phosphoglycerol hexadec-9-enoyl <-> H+ + Glycerophosphoglycerol + hexadecenoate  (cytosol)
   Genes: (peg.1290) or (peg.479)

293. Lysophospholipase L2 (2-acylglycerophosphoglycerol, n-C14:1), EC 3.1.1.5
   H2O + 2-Acyl-sn-glycero-3-phosphoglycerol tetradec-7-enoyl <-> H+ + Glycerophosphoglycerol + tetradecenoate  (cytosol)
   Genes: (peg.1290) or (peg.479)

294. Lysophospholipase L1 (2-acylglycerophosphoglycerol, n-C14:1) (periplasm), EC 3.1.1.5
   H2O + 1-Acyl-sn-glycero-3-phosphoglycerol tetradec-7-enoyl <-> H+ + Glycerophosphoglycerol + tetradecenoate  (cytosol)
   Genes: (peg.1290) or (peg.479)

295. Lysophospholipase L1 (2-acylglycerophosphoglycerol, n-C14:0) (periplasm), EC 3.1.1.5
   H2O + 1-Acyl-sn-glycero-3-phosphoglycerol tetradecanoyl <-> H+ + Glycerophosphoglycerol + Myristic acid  (cytosol)
   Genes: (peg.1290) or (peg.479)

296. Lysophospholipase L1 (2-acylglycerophosphoglycerol, n-C18:0) (periplasm), EC 3.1.1.5
   H2O + 1-Acyl-sn-glycero-3-phosphoglycerol octadecanoyl <-> H+ + Glycerophosphoglycerol + ocdca_C18H35O2  (cytosol)
   Genes: (peg.1290) or (peg.479)

297. Lysophospholipase L1 (2-acylglycerophosphoglycerol, n-C18:0) (periplasm), EC 3.1.1.5
   H2O + 1-Acyl-sn-glycero-3-phosphoglycerol octadecanoyl <-> H+ + ocdca + Glycerophosphoglycerol  (cytosol)
   Genes: (peg.1290) or (peg.479)

298. fatty-acid--CoA ligase (octadecanoate), EC 6.2.1.3
   ATP + CoA + H+ + ocdca -> PPi + AMP + strcoa  (cytosol)
   Genes: (peg.114) or (peg.680)

299. Lysophospholipase L2 (2-acylglycerophosphoethanolamine, n-C18:0), EC 3.1.1.5
   H2O + 2-Acyl-sn-glycero-3-phosphoethanolamine (n-C18:0) <-> H+ + Glycerophosphoethanolamine + ocdca  (cytosol)
   Genes: (peg.1290) or (peg.479)

300. Lysophospholipase L1 (2-acylglycerophosphoethanolamine, n-C14:0) (periplasm), EC 3.1.1.5
   H2O + 1-Acyl-sn-glycero-3-phosphoethanolamine tetradecanoyl <-> H+ + Glycerophosphoethanolamine + Myristic acid  (cytosol)
   Genes: (peg.1290) or (peg.479)

301. Lysophospholipase L2 (2-acylglycerophosphoethanolamine, n-C14:0), EC 3.1.1.5
   H2O + 2-Acyl-sn-glycero-3-phosphoethanolamine tetradecanoyl <-> H+ + Glycerophosphoethanolamine + Myristic acid  (cytosol)
   Genes: (peg.1290) or (peg.479)

302. fatty-acid--CoA ligase (tetradecanoate), EC 6.2.1.3
   ATP + CoA + H+ + Myristic acid -> PPi + AMP + Myristoyl-CoA  (cytosol)
   Genes: (peg.114) or (peg.680)

303. Lysophospholipase L2 (2-acylglycerophosphoglycerol, n-C14:0), EC 3.1.1.5
   H2O + 2-Acyl-sn-glycero-3-phosphoglycerol tetradecanoyl <-> H+ + Glycerophosphoglycerol + Myristic acid  (cytosol)
   Genes: (peg.1290) or (peg.479)

304. Lysophospholipase L2 (2-acylglycerophosphoglycerol, n-C18:0), EC 3.1.1.5
   H2O + 2-Acyl-sn-glycero-3-phosphoglycerol octadecanoyl <-> H+ + ocdca + Glycerophosphoglycerol  (cytosol)
   Genes: (peg.1290) or (peg.479)

305. Phospholipase A1 (phosphatidylglycerol, n-C18:0) (periplasm), EC 3.1.1.32
   H2O + Phosphatidylglycerol dioctadecanoyl <-> H+ + ocdca_C18H35O2 + 2-Acyl-sn-glycero-3-phosphoglycerol octadecanoyl  (cytosol)
   Genes: GAP FILLING

306. fatty-acid--CoA ligase (hexadecenoate), peroxisomal, EC 6.2.1.3
   ATP + CoA + H+ + hexadecenoate -> PPi + AMP + Hexadecenoyl-CoA  (cytosol)
   Genes: (peg.114) or (peg.680)

307. fatty-acid--CoA ligase (octadecenoate), EC 6.2.1.3
   ATP + CoA + H+ + octadecenoate -> PPi + AMP + Octadecenoyl-CoA  (cytosol)
   Genes: (peg.114) or (peg.680)

308. 4-methyl-3-oxo-hexanoyl-ACP:NADP+ oxidoreductase, EC 1.1.1.0
   NADPH + H+ + 4-methyl-3-oxo-hexanoyl-ACP <-> NADP + 4-methyl-3-hydroxy-hexanoyl-ACP  (cytosol)
   Genes: peg.1670

309. 4-methyl-3-hydroxy-hexanoyl-ACP hydro-lyase, EC 4.2.1.0
   4-methyl-3-hydroxy-hexanoyl-ACP <-> H2O + 4-methyl-trans-hex-2-enoyl-ACP  (cytosol)
   Genes: peg.2069

310. 4-methyl-trans-hex-2-enoyl-ACP:NAD+ oxidoreductase (A-specific), EC 1.3.1.0
   NADH + H+ + 4-methyl-trans-hex-2-enoyl-ACP -> NAD + 4-methyl-hexanoyl-ACP  (cytosol)
   Genes: peg.1186

311. 4-methyl-hexanoyl-ACP:malonyl-[acyl-carrier-protein] C-acyltransferase (decarboxylating), EC 2.3.1.0
   H+ + Malonyl-acyl-carrierprotein- + 4-methyl-hexanoyl-ACP -> CO2 + ACP + 6-methyl-3-oxo-octanoyl-ACP  (cytosol)
   Genes: peg.1138 and peg.1139

312. 6-methyl-3-oxo-octanoyl-ACP:NADP+ oxidoreductase, EC 1.1.1.0
   NADPH + H+ + 6-methyl-3-oxo-octanoyl-ACP <-> NADP + 6-methyl-3-hydroxy-octanoyl-ACP  (cytosol)
   Genes: peg.1670

313. 6-methyl-3-hydroxy-octanoyl-ACP hydro-lyase, EC 4.2.1.0
   6-methyl-3-hydroxy-octanoyl-ACP <-> H2O + 6-methyl-trans-oct-2-enoyl-ACP  (cytosol)
   Genes: peg.2069

314. 6-methyl-trans-oct-2-enoyl-ACP:NAD+ oxidoreductase (A-specific), EC 1.3.1.0
   NADH + H+ + 6-methyl-trans-oct-2-enoyl-ACP -> NAD + 6-methyl-octanoyl-ACP  (cytosol)
   Genes: peg.1186

315. 6-methyl-octanoyl-ACP:malonyl-[acyl-carrier-protein] C-acyltransferase (decarboxylating), EC 2.3.1.0
   H+ + Malonyl-acyl-carrierprotein- + 6-methyl-octanoyl-ACP -> CO2 + ACP + 8-methyl-3-oxo-decanoyl-ACP  (cytosol)
   Genes: peg.1138 and peg.1139

316. 8-methyl-3-oxo-decanoyl-ACP:NADP+ oxidoreductase, EC 1.1.1.0
   NADPH + H+ + 8-methyl-3-oxo-decanoyl-ACP <-> NADP + 8-methyl-3-hydroxy-decanoyl-ACP  (cytosol)
   Genes: peg.1670

317. 8-methyl-3-hydroxy-decanoyl-ACP hydro-lyase, EC 4.2.1.0
   8-methyl-3-hydroxy-decanoyl-ACP <-> H2O + 8-methyl-trans-dec-2-enoyl-ACP  (cytosol)
   Genes: peg.2069

318. 8-methyl-trans-dec-2-enoyl-ACP:NAD+ oxidoreductase (A-specific), EC 1.3.1.0
   NADH + H+ + 8-methyl-trans-dec-2-enoyl-ACP -> NAD + 8-methyl-decanoyl-ACP  (cytosol)
   Genes: peg.1186

319. 8-methyl-decanoyl-ACP:malonyl-[acyl-carrier-protein] C-acyltransferase (decarboxylating), EC 2.3.1.0
   H+ + Malonyl-acyl-carrierprotein- + 8-methyl-decanoyl-ACP -> CO2 + ACP + 10-methyl-3-oxo-dodecanoyl-ACP  (cytosol)
   Genes: peg.1138 and peg.1139

320. 10-methyl-3-oxo-dodecanoyl-ACP:NADP+ oxidoreductase, EC 1.1.1.0
   NADPH + H+ + 10-methyl-3-oxo-dodecanoyl-ACP <-> NADP + 10-methyl-3-hydroxy-dodecanoyl-ACP  (cytosol)
   Genes: peg.1670

321. 10-methyl-3-hydroxy-dodecanoyl-ACP hydro-lyase, EC 4.2.1.0
   10-methyl-3-hydroxy-dodecanoyl-ACP <-> H2O + 10-methyl-trans-dodec-2-enoyl-ACP  (cytosol)
   Genes: peg.2069

322. 10-methyl-trans-dodec-2-enoyl-ACP:NAD+ oxidoreductase (A-specific), EC 1.3.1.0
   NADH + H+ + 10-methyl-trans-dodec-2-enoyl-ACP -> NAD + 10-methyl-dodecanoyl-ACP  (cytosol)
   Genes: peg.1186

323. 10-methyl-dodecanoyl-ACP:malonyl-[acyl-carrier-protein] C-acyltransferase (decarboxylating), EC 2.3.1.0
   H+ + Malonyl-acyl-carrierprotein- + 10-methyl-dodecanoyl-ACP -> CO2 + ACP + 12-methyl-3-oxo-tetra-decanoyl-ACP  (cytosol)
   Genes: peg.1138 and peg.1139

324. 12-methyl-3-oxo-tetra-decanoyl-ACP:NADP+ oxidoreductase, EC 1.1.1.0
   NADPH + H+ + 12-methyl-3-oxo-tetra-decanoyl-ACP <-> NADP + 12-methyl-3-hydroxy-tetra-decanoyl-ACP  (cytosol)
   Genes: peg.1670

325. 12-methyl-3-hydroxy-tetra-decanoyl-ACP hydro-lyase, EC 4.2.1.0
   12-methyl-3-hydroxy-tetra-decanoyl-ACP <-> H2O + 12-methyl-trans-tetra-dec-2-enoyl-ACP  (cytosol)
   Genes: peg.2069

326. 12-methyl-trans-tetra-dec-2-enoyl-ACP:NAD+ oxidoreductase (A-specific), EC 1.3.1.0
   NADH + H+ + 12-methyl-trans-tetra-dec-2-enoyl-ACP -> NAD + 12-methyl-tetra-decanoyl-ACP  (cytosol)
   Genes: peg.1186

327. 12-methyl-tetra-decanoyl-ACP:malonyl-[acyl-carrier-protein] C-acyltransferase (decarboxylating), EC 2.3.1.0
   H+ + Malonyl-acyl-carrierprotein- + 12-methyl-tetra-decanoyl-ACP -> CO2 + ACP + 14-methyl-3-oxo-hexa-decanoyl-ACP  (cytosol)
   Genes: peg.1138 and peg.1139

328. 14-methyl-3-oxo-hexa-decanoyl-ACP:NADP+ oxidoreductase, EC 1.1.1.0
   NADPH + H+ + 14-methyl-3-oxo-hexa-decanoyl-ACP <-> NADP + 14-methyl-3-hydroxy-hexa-decanoyl-ACP  (cytosol)
   Genes: peg.1670

329. 14-methyl-3-hydroxy-hexa-decanoyl-ACP hydro-lyase, EC 4.2.1.0
   14-methyl-3-hydroxy-hexa-decanoyl-ACP <-> H2O + 14-methyl-trans-hexa-dec-2-enoyl-ACP  (cytosol)
   Genes: peg.2069

330. 14-methyl-trans-hexa-dec-2-enoyl-ACP:NAD+ oxidoreductase (A-specific), EC 1.3.1.0
   NADH + H+ + 14-methyl-trans-hexa-dec-2-enoyl-ACP -> NAD + 14-methyl-hexa-decanoyl-ACP  (cytosol)
   Genes: peg.1186

331. palmitoyl-1-acylglycerol-3-phosphate O-acyltransferase, EC 2.3.1.51
   Palmitoyl-CoA + 1-hexadecanoyl-sn-glycerol 3-phosphate -> CoA + 1,2-dihexadecanoyl-sn-glycerol 3-phosphate  (cytosol)
   Genes: peg.443

332. diacylglycerol kinase (n-C16:0), EC 2.7.1.107
   ATP + 1,2-Diacyl-sn-glycerol dihexadecanoyl <-> ADP + 1,2-dihexadecanoyl-sn-glycerol 3-phosphate  (cytosol)
   Genes: peg.1327

333. CDP-diacylglycerol synthetase (n-C16:0), EC 2.7.7.41
   CTP + 1,2-dihexadecanoyl-sn-glycerol 3-phosphate <-> PPi + CDP-1,2-dihexadecanoylglycerol  (cytosol)
   Genes: peg.1250

334. 1-hexadecanoyl-sn-glycerol 3-phosphate O-acyltransferase (n-C16:0), EC 2.3.1.51
   Palmitoyl-ACP + 1-hexadecanoyl-sn-glycerol 3-phosphate -> ACP + 1,2-dihexadecanoyl-sn-glycerol 3-phosphate  (cytosol)
   Genes: peg.443

335. 1-tetradecanoyl-sn-glycerol 3-phosphate O-acyltransferase (n-C14:0), EC 2.3.1.51
   Myristoyl-ACP + 1-tetradecanoyl-sn-glycerol 3-phosphate -> ACP + 1,2-ditetradecanoyl-sn-glycerol 3-phosphate  (cytosol)
   Genes: peg.443